Lactobacillus sp. UBA5800 (Tjmoutinho/Lactobacillus): Arginine and proline metabolism
Organism: Lactobacillus sp. UBA5800
6 reactions and 4 genes.
The model file names no subsystems; reactions are grouped by the subsystem or pathway that their identifiers have in BiGG, VMH, KEGG or MetaCyc, so a group may be only a fragment of its pathway.

1. L-glutamate 5-semialdehyde dehydratase (spontaneous)
   L-Glutamate5-semialdehyde → H2O + H+ + 1-Pyrroline-5-carboxylate  (cytosol)

2. L-Proline:NADP+ 5-oxidoreductase, EC 1.5.1.2
   NADP + L-Proline ⇌ NADPH + 2 H+ + 1-Pyrroline-5-carboxylate  (cytosol)
   Genes: 1946727_._3_._peg_._136

3. L-Proline:NAD+ 5-oxidoreductase, EC 1.5.1.2
   NAD + L-Proline ⇌ NADH + 2 H+ + 1-Pyrroline-5-carboxylate  (cytosol)
   Genes: 1946727_._3_._peg_._136

4. L-Arginine iminohydrolase, EC 3.5.3.6
   H2O + L-Arginine → NH3 + Citrulline  (cytosol)
   Genes: 1946727_._3_._peg_._135 or 1946727_._3_._peg_._135

5. N2-succinyl-L-arginine iminohydrolase (decarboxylating), EC 2.6.1.69, 3.5.3.23
   2 H2O + 2 H+ + N2-Succinyl-L-arginine → CO2 + 2 NH3 + N2-Succinyl-L-ornithine  (cytosol)
   Genes: 1946727_._3_._peg_._135

6. Carbamoyl-phosphate:L-ornithine carbamoyltransferase, EC 2.1.3.3
   Ornithine + Carbamoylphosphate → Phosphate + H+ + Citrulline  (cytosol)
   Genes: 1946727_._3_._peg_._133 or 1946727_._3_._peg_._134

Genes: 1946727_._3_._peg_._135, 1946727_._3_._peg_._136, 1946727_._3_._peg_._133, 1946727_._3_._peg_._134